Lactobacillus uvarum DSM 19971 (Tjmoutinho/Lactobacillus): Anthocyanin biosynthesis
Organism: Liquorilactobacillus uvarum DSM 19971
6 reactions and 1 gene.
The model file names no subsystems; reactions are grouped by the subsystem or pathway that their identifiers have in BiGG, VMH, KEGG or MetaCyc, so a group may be only a fragment of its pathway.

- 4-Coumaroyl-CoA + Pelargonin <-> CoA + Pelargonidin 3-O-beta-D-glucoside 5-O-(6-coumaroyl-beta-D-glucoside) in the cytosol. hydroxycinnamoyl-CoA:anthocyanidin 3,5-diglucoside 5-O-glucoside-6'''-O-hydroxycinnamoyltransferase (EC 2.3.1.153), encoded by 1423812_._3_._peg_._2691.
- Caffeoyl-CoA + Cyanin <-> CoA + Cyanidin 3-glucoside 5-caffeoylglucoside in the cytosol. hydroxycinnamoyl-CoA:anthocyanidin 3,5-diglucoside 5-O-glucoside-6'''-O-hydroxycinnamoyltransferase (EC 2.3.1.153), encoded by 1423812_._3_._peg_._2691.
- Caffeoyl-CoA + Delphin <-> CoA + Delphinidin 3-glucoside 5-caffoyl-glucoside in the cytosol. hydroxycinnamoyl-CoA:anthocyanidin 3,5-diglucoside 5-O-glucoside-6'''-O-hydroxycinnamoyltransferase (EC 2.3.1.153), encoded by 1423812_._3_._peg_._2691.
- 4-Coumaroyl-CoA + Delphin <-> CoA + Delphinidin 3-O-beta-D-glucoside 5-O-(6-coumaroyl-beta-D-glucoside) in the cytosol. hydroxycinnamoyl-CoA:anthocyanidin 3,5-diglucoside 5-O-glucoside-6'''-O-hydroxycinnamoyltransferase (EC 2.3.1.153), encoded by 1423812_._3_._peg_._2691.
- Caffeoyl-CoA + Pelargonin <-> CoA + Pelargonidin 3-glucoside 5-caffeoylglucoside in the cytosol. hydroxycinnamoyl-CoA:anthocyanidin 3,5-diglucoside 5-O-glucoside-6'''-O-hydroxycinnamoyltransferase (EC 2.3.1.153), encoded by 1423812_._3_._peg_._2691.
- 4-Coumaroyl-CoA + Cyanin <-> CoA + Cyanidin 3-O-beta-D-glucoside 5-O-(6-coumaroyl-beta-D-glucoside) in the cytosol. hydroxycinnamoyl-CoA:anthocyanidin 3,5-diglucoside 5-O-glucoside-6'''-O-hydroxycinnamoyltransferase (EC 2.3.1.153), encoded by 1423812_._3_._peg_._2691.